One subsystem of SRR9219842.asm1 (Gibbons-Lab/2021_microbiome_course_data), a genome-scale metabolic model of an organism or community that the file does not name: 3 reactions and 6 genes.
The model file names no subsystems; reactions are grouped by the subsystem or pathway that their identifiers have in BiGG, VMH, KEGG or MetaCyc, so a group may be only a fragment of its pathway.

1. Glutathione peroxidase, EC 1.11.1.9
   2 Reduced glutathione + Hydrogen peroxide -> Oxidized glutathione + 2 H2O  (extracellular space)
   Genes: k141_180_12 or k141_436_5

2. Glutathione peridoxase, EC 1.11.1.9
   2 Reduced glutathione + Hydrogen peroxide -> Oxidized glutathione + 2 H2O  (cytosol)
   Genes: k141_1025_1 or k141_1085_50 or k141_180_12 or k141_436_5 or k141_436_61

3. Glutathione hydralase (periplasmic), EC 3.4.19.13
   Reduced glutathione + H2O -> Cys Gly + L-Glutamate  (cytosol)
   Genes: k141_756_37

Subsystem: Glutathione metabolism